One subsystem of Lactobacillus plantarum strain 1 (Tjmoutinho/Lactobacillus), a genome-scale metabolic model of Lactiplantibacillus plantarum: 3 reactions and 1 gene.
The model file names no subsystems; reactions are grouped by the subsystem or pathway that their identifiers have in BiGG, VMH, KEGG or MetaCyc, so a group may be only a fragment of its pathway.

reaction | equation | compartment | EC | gene rule | PMID
L-Isoleucine:2-oxoglutarate aminotransferase | 2-Oxoglutarate + L-Isoleucine <=> L-Glutamate + 3MOP | cytosol | 2.6.1.42 | 1590_._271_._peg_._2220 | -
L-Valine:2-oxoglutarate aminotransferase | 2-Oxoglutarate + L-Valine <=> L-Glutamate + 3-Methyl-2-oxobutanoate | cytosol | 2.6.1.42, 2.6.1.6 | 1590_._271_._peg_._2220 | -
L-Leucine:2-oxoglutarate aminotransferase | 2-Oxoglutarate + L-Leucine <=> L-Glutamate + 4MOP | cytosol | 2.6.1.42, 2.6.1.6, 2.6.1.67 | 1590_._271_._peg_._2220 | -

Subsystem: Valine, leucine and isoleucine degradation